# Metabolic pathways - Limnochorda pilosa (part 5 of 7)
KEGG pathway lpil01100
Organism: Limnochorda pilosa (Prokaryotes > Bacteria > other Bacillota > Limnochorda)
Derived from the reference map by orthology, which does not show that the pathway is active here.

Further reactions
  Indoleglycerol phosphate <=> Indole. Indoleglycerol phosphate <=> Indole + D-Glyceraldehyde 3-phosphate (R02340, EC 4.2.1.20). Catalysed by tryptophan synthase alpha chain: LIP_1744; tryptophan synthase beta chain: LIP_1743; tryptophan synthase beta chain: LIP_0012.
  2-Dehydropantoate <=> (R)-Pantoate. (R)-Pantoate + NADP+ <=> 2-Dehydropantoate + NADPH + H+ (R02472, EC 1.1.1.169). Catalysed by 2-dehydropantoate 2-reductase: LIP_1485.
  Nitrite <=> Nitric oxide. Nitric oxide + H2O + Ferricytochrome c <=> Nitrite + Ferrocytochrome c + H+ (R00783, EC 1.7.2.1). Catalysed by nitrite reductase (NO-forming): LIP_3346.
  Nitrite <=> Nitric oxide. Nitric oxide + H2O + Oxidized azurin <=> Nitrite + Reduced azurin + H+ (R00785, EC 1.7.2.1). Catalysed by nitrite reductase (NO-forming): LIP_3346.
  Nitric oxide <=> Nitrous oxide. 2 Nitric oxide + 2 Ferrocytochrome c + 2 H+ <=> Nitrous oxide + 2 Ferricytochrome c + H2O (R00294, EC 1.7.2.5). Catalysed by nitric oxide reductase subunit B: LIP_2753.
  Acetate <=> Acetyl-CoA. ATP + Acetate + CoA <=> AMP + Diphosphate + Acetyl-CoA (R00235, EC 6.2.1.1). Catalysed by acetyl-CoA synthetase: LIP_0031, LIP_0072, LIP_0835.
  2-Aminomuconate semialdehyde <=> 2-Aminomuconate. 2-Aminomuconate semialdehyde + NAD+ + H2O <=> 2-Aminomuconate + H+ + NADH (R03889, EC 1.2.1.32). Catalysed by aminomuconate-semialdehyde/2-hydroxymuconate-6-semialdehyde dehydrogenase: LIP_2170.
  5,10-Methylenetetrahydrofolate <=> 5-Methyltetrahydrofolate. 5-Methyltetrahydrofolate + NAD+ <=> 5,10-Methylenetetrahydrofolate + NADH + H+ (R07168, EC 1.5.1.54). Catalysed by methionine synthase / methylenetetrahydrofolate reductase (NADH): LIP_2531.
  Cadaverine <=> 5-Aminopentanal. Cadaverine + 2-Oxoglutarate <=> 5-Aminopentanal + L-Glutamate (R12214, EC 2.6.1.82). Catalysed by putrescine aminotransferase: LIP_1765, LIP_2086.
  5-Aminopentanal <=> 5-Aminopentanoate. 5-Aminopentanal + NAD+ + H2O <=> 5-Aminopentanoate + NADH + H+ (R12215, EC 1.2.1.19). Catalysed by aminobutyraldehyde dehydrogenase: LIP_2085.
  Thiamin monophosphate <=> Thiamine. Thiamin monophosphate + H2O <=> Thiamine + Orthophosphate (R02135, EC 3.1.3.1, 3.1.3.100). Catalysed by alkaline phosphatase: LIP_0916; ribosome biogenesis GTPase / thiamine phosphate phosphatase: LIP_1600, LIP_2018.
  2-trans,6-trans-Farnesal <=> Farnesoic acid. 2-trans,6-trans-Farnesal + NAD+ + H2O <=> Farnesoic acid + NADH + H+ (R08146, EC 1.2.1.3). Catalysed by aldehyde dehydrogenase (NAD+): LIP_0768.
  Amylose <=> Starch (R02110, EC 2.4.1.18). Catalysed by 1,4-alpha-glucan branching enzyme: LIP_1279.
  (Gal)1 (GlcNAc)2 (S)1 <=> (Gal)1 (GlcNAc)1 (S)1. G13074 + H2O <=> G01391 + N-Acetyl-D-glucosamine (R07809, EC 3.2.1.52). Catalysed by hexosaminidase: LIP_2075.
  (Gal)1 (GlcNAc)2 (S)2 <=> (Gal)1 (GlcNAc)1 (S)1. G13073 + H2O <=> G01391 + N-Acetyl-D-glucosamine 6-sulfate (R07810, EC 3.2.1.52). Catalysed by hexosaminidase: LIP_2075.
  (5-Formylfuran-3-yl)methyl phosphate <=> [5-(Aminomethyl)furan-3-yl]methyl phosphate. (5-Formylfuran-3-yl)methyl phosphate + L-Alanine <=> [5-(Aminomethyl)furan-3-yl]methyl phosphate + Pyruvate (R11038, EC 2.6.1.108). Catalysed by (5-formylfuran-3-yl)methyl phosphate transaminase: LIP_0260.
  (2S)-3-Sulfolactaldehyde <=> (S)-3-Sulfolactate. (2S)-3-Sulfolactaldehyde + NADP+ + H2O <=> (S)-3-Sulfolactate + NADPH + H+ (R11678, EC 1.2.1.97). Catalysed by 3-sulfolactaldehyde dehydrogenase: LIP_2083.
  Ammonia <=> L-Glutamine. ATP + L-Glutamate + Ammonia <=> ADP + Orthophosphate + L-Glutamine (R00253, EC 6.3.1.2). Catalysed by glutamine synthetase: LIP_1265, LIP_3537.
  D-glycero-beta-D-manno-Heptose 7-phosphate <=> D-glycero-beta-D-manno-Heptose 1,7-bisphosphate. ATP + D-glycero-beta-D-manno-Heptose 7-phosphate <=> ADP + D-glycero-beta-D-manno-Heptose 1,7-bisphosphate (R05646, EC 2.7.1.167). Catalysed by D-glycero-beta-D-manno-heptose-7-phosphate kinase: LIP_1169.
  L-Tyrosine <=> 3-(4-Hydroxyphenyl)pyruvate. L-Tyrosine + 2-Oxoglutarate <=> 3-(4-Hydroxyphenyl)pyruvate + L-Glutamate (R00734, EC 2.6.1.1, 2.6.1.9). Catalysed by aspartate aminotransferase: LIP_0777, LIP_2835, LIP_2991; histidinol-phosphate aminotransferase: LIP_1787.
  3-Oxopropanoate <=> Acetyl-CoA. 3-Oxopropanoate + CoA + NAD+ <=> Acetyl-CoA + CO2 + NADH + H+ (R00705, EC 1.2.1.18, 1.2.1.27). Catalysed by malonate-semialdehyde dehydrogenase (acetylating) / methylmalonate-semialdehyde dehydrogenase: LIP_2868.
  3-Oxopropanoate <=> Acetyl-CoA. 3-Oxopropanoate + CoA + NADP+ <=> Acetyl-CoA + CO2 + NADPH + H+ (R00706, EC 1.2.1.18). Catalysed by malonate-semialdehyde dehydrogenase (acetylating) / methylmalonate-semialdehyde dehydrogenase: LIP_2868.
  L-Ribulose 5-phosphate <=> D-Xylulose 5-phosphate (R05850, EC 5.1.3.4). Catalysed by L-ribulose-5-phosphate 4-epimerase: LIP_2111.
  (GalNAc)2 (GlcA)1 (S)1 <=> DWA-2. G13043 + H2O <=> DWA-2 + N-Acetylgalactosamine (R07824, EC 3.2.1.35). Catalysed by hyaluronoglucosaminidase: LIP_0414, LIP_2435.
  UDP-glucose <=> Amylose. UDP-glucose + Amylose <=> UDP + Amylose (R00292, EC 2.4.1.11). Catalysed by glycogen synthase: LIP_1278, LIP_1757, LIP_1759.
  3-Aminopropanal <=> beta-Alanine. 3-Aminopropanal + NAD+ + H2O <=> beta-Alanine + NADH + H+ (R00904, EC 1.2.1.3). Catalysed by aldehyde dehydrogenase (NAD+): LIP_0768.
  UDP-N-acetyl-2-amino-2-deoxy-D-glucuronate <=> UDP-2-acetamido-2-deoxy-alpha-D-ribo-hex-3-uluronate. UDP-N-acetyl-2-amino-2-deoxy-D-glucuronate + NAD+ <=> UDP-2-acetamido-2-deoxy-alpha-D-ribo-hex-3-uluronate + NADH + H+ (R10140, EC 1.1.1.335). Catalysed by UDP-N-acetyl-2-amino-2-deoxyglucuronate dehydrogenase: LIP_1016.
  Decaprenol phosphate + UDP-N-acetyl-D-glucosamine <=> GlcNAc-pyrophosphoryldecaprenol. UDP-N-acetyl-D-glucosamine + Decaprenol phosphate <=> UMP + GlcNAc-pyrophosphoryldecaprenol (R12075, EC 2.7.8.35). Catalysed by UDP-GlcNAc:undecaprenyl-phosphate/decaprenyl-phosphate GlcNAc-1-phosphate transferase: LIP_3095.
  1D-myo-Inositol 3-phosphate <=> myo-Inositol. 1D-myo-Inositol 3-phosphate + H2O <=> myo-Inositol + Orthophosphate (R01187, EC 3.1.3.25). Catalysed by myo-inositol-1(or 4)-monophosphatase: LIP_2997.
  N4-Acetylaminobutanal <=> 4-Acetamidobutanoate. N4-Acetylaminobutanal + NAD+ + H2O <=> 4-Acetamidobutanoate + NADH + H+ (R05050, EC 1.2.1.3). Catalysed by aldehyde dehydrogenase (NAD+): LIP_0768.
  UDP-alpha-D-galactose <=> UDP-glucose. UDP-glucose <=> UDP-alpha-D-galactose (R00291, EC 5.1.3.2). Catalysed by UDP-glucose 4-epimerase: LIP_1188, LIP_3056.
  1-Acyl-sn-glycerol 3-phosphate <=> Phosphatidate. Phosphatidate + CoA <=> 1-Acyl-sn-glycerol 3-phosphate + Acyl-CoA (R02241, EC 2.3.1.51). Catalysed by 1-acyl-sn-glycerol-3-phosphate acyltransferase: LIP_1783.
  [Lipoyl-carrier protein E2]-N6-octanoyl-L-lysine <=> Enzyme N6-(dihydrolipoyl)lysine. [Lipoyl-carrier protein E2]-N6-octanoyl-L-lysine + [Fe-S] cluster scaffold protein carrying a [4Fe-4S]2+ cluster + 2 S-Adenosyl-L-methionine + 2 Reduced [2Fe-2S] ferredoxin + 8 H+ <=> Enzyme N6-(dihydrolipoyl)lysine + [Fe-S] cluster scaffold protein + 2 Hydrogen sulfide + 4 Fe2+ + 2 L-Methionine + 2 5'-Deoxyadenosine + 2 Oxidized [2Fe-2S] ferredoxin (R12423, EC 2.8.1.8). Catalysed by lipoyl synthase: LIP_1216.
  2,5-Dioxopentanoate <=> 2-Oxoglutarate. 2,5-Dioxopentanoate + NADP+ + H2O <=> 2-Oxoglutarate + NADPH + H+ (R00264, EC 1.2.1.3). Catalysed by aldehyde dehydrogenase (NAD+): LIP_0768.
  (S)-1-Pyrroline-5-carboxylate <=> L-Proline. L-Proline + NAD+ <=> (S)-1-Pyrroline-5-carboxylate + NADH + H+ (R01248, EC 1.5.1.2). Catalysed by pyrroline-5-carboxylate reductase: LIP_2544.
  1,6-Anhydro-N-acetyl-beta-muramate <=> N-Acetylmuramic acid 6-phosphate. ATP + 1,6-Anhydro-N-acetyl-beta-muramate + H2O <=> ADP + N-Acetylmuramic acid 6-phosphate (R12755, EC 2.7.1.170). Catalysed by anhydro-N-acetylmuramic acid kinase: LIP_0517, LIP_2429.
  3-Phospho-D-glycerate <=> 3-Phosphonooxypyruvate. 3-Phospho-D-glycerate + NAD+ <=> 3-Phosphonooxypyruvate + NADH + H+ (R01513, EC 1.1.1.95). Catalysed by D-3-phosphoglycerate dehydrogenase / 2-oxoglutarate reductase: LIP_1256.
  Phenylpyruvate <=> L-Phenylalanine. L-Phenylalanine + 2-Oxoglutarate <=> Phenylpyruvate + L-Glutamate (R00694, EC 2.6.1.1, 2.6.1.9). Catalysed by aspartate aminotransferase: LIP_0777, LIP_2835, LIP_2991; histidinol-phosphate aminotransferase: LIP_1787.
  Prephenate <=> 3-(4-Hydroxyphenyl)pyruvate. Prephenate + NAD+ <=> 3-(4-Hydroxyphenyl)pyruvate + CO2 + NADH + H+ (R01728, EC 1.3.1.12). Catalysed by prephenate dehydrogenase: LIP_1785.
  4-Aminobutanoate <=> Succinate semialdehyde. 4-Aminobutanoate + 2-Oxoglutarate <=> Succinate semialdehyde + L-Glutamate (R01648, EC 2.6.1.19). Catalysed by 4-aminobutyrate aminotransferase / (S)-3-amino-2-methylpropionate transaminase / 5-aminovalerate transaminase: LIP_2091, LIP_3329.
  alpha-D-Glucose 6-phosphate <=> D-Glucose 1-phosphate. D-Glucose 1-phosphate <=> alpha-D-Glucose 6-phosphate (R00959, EC 5.4.2.2). Catalysed by phosphomannomutase / phosphoglucomutase: LIP_1103.
  Phosphatidate <=> CDP-diacylglycerol. CTP + Phosphatidate <=> Diphosphate + CDP-diacylglycerol (R01799, EC 2.7.7.41). Catalysed by phosphatidate cytidylyltransferase: LIP_1682.
  Fe-coproporphyrin III <=> Heme. Fe-coproporphyrin III + 2 S-Adenosyl-L-methionine <=> Heme + 2 CO2 + 2 5'-Deoxyadenosine + 2 L-Methionine (R12002, EC 1.3.98.6). Catalysed by AdoMet-dependent heme synthase: LIP_0128.
  Methanol <=> Formaldehyde. Methanol + 2 Ferricytochrome cL <=> Formaldehyde + 2 Ferrocytochrome cL + 2 H+ (R01146, EC 1.1.2.10). Catalysed by lanthanide-dependent methanol dehydrogenase: LIP_1128.
  GDP-4-dehydro-6-deoxy-D-mannose <=> GDP-L-fucose. GDP-L-fucose + NADP+ <=> GDP-4-dehydro-6-deoxy-D-mannose + NADPH + H+ (R05692, EC 1.1.1.271). Catalysed by GDP-L-fucose synthase: LIP_2245, LIP_2262.
  UDP-N-acetyl-alpha-D-glucosamine <=> UDP-N-acetyl-D-mannosamine (R00420, EC 5.1.3.14). Catalysed by UDP-N-acetylglucosamine 2-epimerase (non-hydrolysing): LIP_0794, LIP_2377.
  Hexadecanoic acid <=> Palmitoyl-CoA. ATP + Hexadecanoic acid + CoA <=> AMP + Palmitoyl-CoA + Diphosphate (R01280, EC 6.2.1.3). Catalysed by long-chain-fatty-acid---CoA ligase: LIP_0167, LIP_0310, LIP_1076, LIP_1365.
  Ubiquinone + NADH + H+ => Ubiquinol + NAD+. Ubiquinone + NADH + H+ + 4 H+ <=> Ubiquinol + NAD+ + 4 H+ (R11945, EC 7.1.1.2). Catalysed by NADH-quinone oxidoreductase subunit A: LIP_1817, LIP_3119; NADH-quinone oxidoreductase subunit B: LIP_1818, LIP_3118; NADH-quinone oxidoreductase subunit C: LIP_1819, LIP_3117; NADH-quinone oxidoreductase subunit D: LIP_1820, LIP_3116; NADH-quinone oxidoreductase subunit E: LIP_0873, LIP_3115; NADH-quinone oxidoreductase subunit F: LIP_0599, LIP_0872, LIP_3114, LIP_3421; NADH-quinone oxidoreductase subunit G: LIP_3113; NADH-quinone oxidoreductase subunit H: LIP_1821, LIP_3112; NADH-quinone oxidoreductase subunit I: LIP_1822, LIP_3111; NADH-quinone oxidoreductase subunit J: LIP_3110; NADH-quinone oxidoreductase subunit K: LIP_3109; NADH-quinone oxidoreductase subunit L: LIP_1825, LIP_3108; NADH-quinone oxidoreductase subunit M: LIP_1826; NADH-quinone oxidoreductase subunit N: LIP_1827, LIP_3107; NAD(P)H-quinone oxidoreductase subunit 4L: LIP_1824.
  D-Ribose 5-phosphate <=> 5-Phospho-alpha-D-ribose 1-diphosphate. ATP + D-Ribose 5-phosphate <=> AMP + 5-Phospho-alpha-D-ribose 1-diphosphate (R01049, EC 2.7.6.1). Catalysed by ribose-phosphate pyrophosphokinase: LIP_1579, LIP_3598.
  Anthranilate <=> Catechol. Anthranilate + Oxygen + NADH + H+ <=> Catechol + Ammonia + CO2 + NAD+ (R00823, EC 1.14.12.1). Catalysed by anthranilate 1,2-dioxygenase ferredoxin component: LIP_2707.
  Anthranilate <=> Catechol. Anthranilate + Oxygen + NADPH + H+ <=> Catechol + Ammonia + CO2 + NADP+ (R00825, EC 1.14.12.1). Catalysed by anthranilate 1,2-dioxygenase ferredoxin component: LIP_2707.
  Plastoquinol + Oxidized plastocyanin => Plastoquinone + Reduced plastocyanin. Plastoquinol + 2 Oxidized plastocyanin + 2 H+ <=> Plastoquinone + 2 Reduced plastocyanin + 4 H+ (R03817, EC 7.1.1.6). Catalysed by cytochrome b6-f complex iron-sulfur subunit: LIP_1344, LIP_1511.
  D-Ribose 5-phosphate + D-Glyceraldehyde 3-phosphate + L-Glutamine <=> Pyridoxal phosphate. D-Ribose 5-phosphate + D-Glyceraldehyde 3-phosphate + L-Glutamine <=> Pyridoxal phosphate + L-Glutamate + 3 H2O + Orthophosphate (R10089, EC 4.3.3.6). Catalysed by pyridoxal 5'-phosphate synthase pdxS subunit: LIP_1094; pyridoxal 5'-phosphate synthase pdxT subunit: LIP_1093.
  2-Oxoadipate <=> Glutaryl-CoA. 2-Oxoadipate + CoA + NAD+ <=> Glutaryl-CoA + CO2 + NADH + H+ (R01933, EC 1.2.1.-). Catalysed by dihydrolipoyl dehydrogenase: LIP_0199.
  Malonyl-[acyl-carrier protein] + Hexadecanoyl-[acp] <=> 3-Oxostearoyl-[acp]. Hexadecanoyl-[acp] + Malonyl-[acyl-carrier protein] <=> 3-Oxostearoyl-[acp] + Acyl-carrier protein + CO2 (R07762, EC 2.3.1.179). Catalysed by 3-oxoacyl-[acyl-carrier-protein] synthase II: LIP_1619, LIP_3404.
  3-Oxostearoyl-[acp] <=> (3R)-3-Hydroxyoctadecanoyl-[acyl-carrier protein]. 3-Oxostearoyl-[acp] + NADPH + H+ <=> (3R)-3-Hydroxyoctadecanoyl-[acyl-carrier protein] + NADP+ (R07763, EC 1.1.1.100). Catalysed by 3-oxoacyl-[acyl-carrier protein] reductase: LIP_0222, LIP_0511, LIP_1222, LIP_1617, LIP_2396, LIP_2996, LIP_3017.
  (3R)-3-Hydroxyoctadecanoyl-[acyl-carrier protein] <=> (2E)-Octadecenoyl-[acp]. (3R)-3-Hydroxyoctadecanoyl-[acyl-carrier protein] <=> (2E)-Octadecenoyl-[acp] + H2O (R07764, EC 2.3.1.-, 4.2.1.-). Catalysed by 3-hydroxyacyl-[acyl-carrier-protein] dehydratase: LIP_1118.
  (2E)-Octadecenoyl-[acp] <=> Octadecanoyl-[acyl-carrier protein]. (2E)-Octadecenoyl-[acp] + NADH + H+ <=> Octadecanoyl-[acyl-carrier protein] + NAD+ (R07765, EC 1.3.1.9). Catalysed by enoyl-[acyl-carrier protein] reductase I: LIP_0687.
  Retinol <=> Retinal. Retinol + NAD+ <=> Retinal + NADH + H+ (R02124, EC 1.1.1.1). Catalysed by S-(hydroxymethyl)glutathione dehydrogenase / alcohol dehydrogenase: LIP_2323; alcohol dehydrogenase, propanol-preferring: LIP_3224.
  CoA <=> Acyl-carrier protein. CoA + Apo-[acyl-carrier protein] <=> Adenosine 3',5'-bisphosphate + Acyl-carrier protein (R01625, EC 2.7.8.7). Catalysed by holo-[acyl-carrier protein] synthase: LIP_1262.
  Acetoacetyl-CoA <=> (S)-3-Hydroxybutanoyl-CoA. (S)-3-Hydroxybutanoyl-CoA + NADP+ <=> Acetoacetyl-CoA + NADPH + H+ (R01976, EC 1.1.1.157). Catalysed by 3-hydroxybutyryl-CoA dehydrogenase: LIP_0140, LIP_3128.
  3-Oxopropanoate <=> beta-Alanine. beta-Alanine + 2-Oxoglutarate <=> 3-Oxopropanoate + L-Glutamate (R00908, EC 2.6.1.19, 2.6.1.55). Catalysed by 4-aminobutyrate aminotransferase / (S)-3-amino-2-methylpropionate transaminase / 5-aminovalerate transaminase: LIP_2091, LIP_3329; taurine---2-oxoglutarate transaminase: LIP_2869.
  Propanoyl-CoA <=> Propanoyl phosphate. Propanoyl-CoA + Orthophosphate <=> Propanoyl phosphate + CoA (R00921, EC 2.3.1.8). Catalysed by phosphate acetyltransferase: LIP_1178.
  Propanoyl-CoA <=> 2-Methylacetoacetyl-CoA. Propanoyl-CoA + Acetyl-CoA <=> CoA + 2-Methylacetoacetyl-CoA (R00927, EC 2.3.1.16). Catalysed by acetyl-CoA acyltransferase: LIP_0224.
  Propanoyl-CoA <=> Enzyme N6-(S-propyldihydrolipoyl)lysine. Propanoyl-CoA + Enzyme N6-(dihydrolipoyl)lysine <=> CoA + Enzyme N6-(S-propyldihydrolipoyl)lysine (R10998, EC 2.3.1.168). Catalysed by 2-oxoisovalerate dehydrogenase E2 component (dihydrolipoyl transacylase): LIP_0825.
  2,5-Dichloro-4-oxohex-2-enedioate <=> 2,5-Dichloro-carboxymethylenebut-2-en-4-olide. 2,5-Dichloro-carboxymethylenebut-2-en-4-olide + H2O <=> 2,5-Dichloro-4-oxohex-2-enedioate (R06835, EC 3.1.1.45). Catalysed by carboxymethylenebutenolidase: LIP_0906.
  L-Glutamate <=> L-Glutamine. L-Glutamine + H2O <=> L-Glutamate + Ammonia (R00256, EC 3.5.1.2, 6.3.5.5). Catalysed by carbamoyl-phosphate synthase large subunit: LIP_1246; carbamoyl-phosphate synthase small subunit: LIP_1568; phosphoribosylformylglycinamidine synthase subunit PurQ / glutaminase: LIP_1573.
  2-Oxoglutarate <=> L-Glutamate. 2 L-Glutamate + NADP+ <=> L-Glutamine + 2-Oxoglutarate + NADPH + H+ (R00114, EC 1.4.1.13). Catalysed by glutamate synthase (NADPH) large chain: LIP_1398; glutamate synthase (NADPH) small chain: LIP_3035.
  L-Glutamate <=> (S)-1-Pyrroline-5-carboxylate. (S)-1-Pyrroline-5-carboxylate + NAD+ + 2 H2O <=> L-Glutamate + NADH + H+ (R00707, EC 1.2.1.88). Catalysed by 1-pyrroline-5-carboxylate dehydrogenase: LIP_0732.
  2-Oxoglutarate <=> L-Glutamate. L-Glutamate + NAD+ + H2O <=> 2-Oxoglutarate + Ammonia + NADH + H+ (R00243, EC 1.4.1.2, 1.4.1.3). Catalysed by glutamate dehydrogenase: LIP_1177; glutamate dehydrogenase (NAD(P)+): LIP_1176.
  (4R)-4-Hydroxy-2-oxoglutarate <=> L-erythro-4-Hydroxyglutamate. L-erythro-4-Hydroxyglutamate + 2-Oxoglutarate <=> (4R)-4-Hydroxy-2-oxoglutarate + L-Glutamate (R05052, EC 2.6.1.1). Catalysed by aspartate aminotransferase: LIP_0777, LIP_2835, LIP_2991.
  L-erythro-4-Hydroxyglutamate <=> L-1-Pyrroline-3-hydroxy-5-carboxylate. L-1-Pyrroline-3-hydroxy-5-carboxylate + NAD+ + 2 H2O <=> L-erythro-4-Hydroxyglutamate + NADH + H+ (R04444, EC 1.2.1.88). Catalysed by 1-pyrroline-5-carboxylate dehydrogenase: LIP_0732.
  L-erythro-4-Hydroxyglutamate <=> L-1-Pyrroline-3-hydroxy-5-carboxylate. L-1-Pyrroline-3-hydroxy-5-carboxylate + NADP+ + 2 H2O <=> L-erythro-4-Hydroxyglutamate + NADPH + H+ (R04445, EC 1.2.1.88). Catalysed by 1-pyrroline-5-carboxylate dehydrogenase: LIP_0732.
  L-erythro-4-Hydroxyglutamate <=> L-4-Hydroxyglutamate semialdehyde. L-erythro-4-Hydroxyglutamate + NADH + H+ <=> L-4-Hydroxyglutamate semialdehyde + NAD+ + H2O (R05051, EC 1.2.1.88). Catalysed by 1-pyrroline-5-carboxylate dehydrogenase: LIP_0732.
  (4R)-4-Hydroxy-2-oxoglutarate <=> L-erythro-4-Hydroxyglutamate. D-Aspartate + (4R)-4-Hydroxy-2-oxoglutarate <=> Oxaloacetate + L-erythro-4-Hydroxyglutamate (R05053, EC 2.6.1.21). Catalysed by D-alanine transaminase: LIP_3010.
  Glyoxylate <=> Glycolate. Glycolate + Acceptor <=> Glyoxylate + Reduced acceptor (R00476, EC 1.1.99.14). Catalysed by glycolate dehydrogenase FAD-linked subunit: LIP_0349, LIP_3236, LIP_3396; glycolate dehydrogenase FAD-binding subunit: LIP_0350, LIP_3395; glycolate dehydrogenase iron-sulfur subunit: LIP_0351, LIP_3235, LIP_3394.
  L-Serine + Glyoxylate <=> Glycine + Hydroxypyruvate. L-Serine + Pyruvate <=> Hydroxypyruvate + L-Alanine (R00585, EC 2.6.1.51). Catalysed by alanine-glyoxylate transaminase / serine-glyoxylate transaminase / serine-pyruvate transaminase: LIP_2919.
  Glycine <=> L-2-Amino-3-oxobutanoic acid. Acetyl-CoA + Glycine <=> CoA + L-2-Amino-3-oxobutanoic acid (R00371, EC 2.3.1.29). Catalysed by glycine C-acetyltransferase: LIP_0186.
  Glycine <=> L-Threonine. L-Threonine <=> Glycine + Acetaldehyde (R00751, EC 4.1.2.48). Catalysed by threonine aldolase: LIP_1174.
  L-Threonine <=> L-2-Amino-3-oxobutanoic acid. L-Threonine + NAD+ <=> L-2-Amino-3-oxobutanoic acid + NADH + H+ (R01465, EC 1.1.1.103). Catalysed by threonine 3-dehydrogenase: LIP_0187.
  Ammonia <=> Carbamoyl phosphate. ATP + Ammonia + HCO3- <=> ADP + Carbamoyl phosphate + H2O (R00150, EC 2.7.2.2). Catalysed by carbamate kinase: LIP_1534.
  Acetate <=> Acetyl adenylate. ATP + Acetate <=> Diphosphate + Acetyl adenylate (R00316, EC 6.2.1.1). Catalysed by acetyl-CoA synthetase: LIP_0031, LIP_0072, LIP_0835.
  Acetyl adenylate <=> Acetyl-CoA. Acetyl adenylate + CoA <=> AMP + Acetyl-CoA (R00236, EC 6.2.1.1). Catalysed by acetyl-CoA synthetase: LIP_0031, LIP_0072, LIP_0835.
  Acetaldehyde <=> Acetate. Acetaldehyde + NAD+ + H2O <=> Acetate + NADH + H+ (R00710, EC 1.2.1.3). Catalysed by aldehyde dehydrogenase (NAD+): LIP_0768.
  Acetyl phosphate <=> Acetate. Acetyl phosphate + H2O <=> Acetate + Orthophosphate (R00317, EC 3.6.1.7). Catalysed by acylphosphatase: LIP_1764.
  Pyruvate <=> (S)-Lactate. (S)-Lactate + NAD+ <=> Pyruvate + NADH + H+ (R00703, EC 1.1.1.27). Catalysed by L-lactate dehydrogenase: LIP_0156.
  L-Cysteate <=> 3-Sulfopyruvate. L-Cysteate + 2-Oxoglutarate <=> 3-Sulfopyruvate + L-Glutamate (R02433, EC 2.6.1.1). Catalysed by aspartate aminotransferase: LIP_0777, LIP_2835, LIP_2991.
  Pyruvate <=> D-Alanine. D-Alanine + 2-Oxoglutarate <=> Pyruvate + D-Glutamate (R01148, EC 2.6.1.21). Catalysed by D-alanine transaminase: LIP_3010.
  D-Alanine <=> D-Alanyl-D-alanine. ATP + 2 D-Alanine <=> ADP + Orthophosphate + D-Alanyl-D-alanine (R01150, EC 6.3.2.4). Catalysed by D-alanine-D-alanine ligase: LIP_0270.
  Pyruvate <=> D-Alanine. D-Amino acid + Pyruvate <=> 2-Oxo acid + D-Alanine (R01344, EC 2.6.1.21). Catalysed by D-alanine transaminase: LIP_3010.
  Pyruvate <=> Mercaptopyruvate. Mercaptopyruvate + Thioredoxin <=> Hydrogen sulfide + Pyruvate + Thioredoxin disulfide (R03105, EC 2.8.1.2). Catalysed by thiosulfate/3-mercaptopyruvate sulfurtransferase: LIP_0630, LIP_2712.
  3-Sulfinylpyruvate <=> 3-Sulfino-L-alanine. 3-Sulfino-L-alanine + 2-Oxoglutarate <=> 3-Sulfinylpyruvate + L-Glutamate (R02619, EC 2.6.1.1). Catalysed by aspartate aminotransferase: LIP_0777, LIP_2835, LIP_2991.
  L-Cysteine + [Enzyme]-cysteine <=> [Enzyme]-S-sulfanylcysteine. [Enzyme]-cysteine + L-Cysteine <=> [Enzyme]-S-sulfanylcysteine + L-Alanine (R07460, EC 2.8.1.7). Catalysed by cysteine desulfurase: LIP_1716, LIP_2622.
  Taurine <=> Sulfoacetaldehyde. Taurine + 2-Oxoglutarate <=> Sulfoacetaldehyde + L-Glutamate (R01684, EC 2.6.1.55). Catalysed by taurine---2-oxoglutarate transaminase: LIP_2869.
  Mercaptopyruvate <=> L-Cysteine. L-Cysteine + 2-Oxoglutarate <=> Mercaptopyruvate + Glutamate (R00896, EC 2.6.1.1). Catalysed by aspartate aminotransferase: LIP_0777, LIP_2835, LIP_2991.
  Phosphoenolpyruvate <=> Pyruvate. Nucleoside triphosphate + Pyruvate <=> NDP + Phosphoenolpyruvate (R02320, EC 2.7.1.40). Catalysed by pyruvate kinase: LIP_1440.
  L-Threonine O-3-phosphate <=> D-1-Aminopropan-2-ol O-phosphate. L-Threonine O-3-phosphate <=> D-1-Aminopropan-2-ol O-phosphate + CO2 (R06530, EC 4.1.1.81). Catalysed by threonine-phosphate decarboxylase: LIP_3519.
  Glyoxylate <=> Glycolate. Glycolate + NAD+ <=> Glyoxylate + NADH + H+ (R00717, EC 1.1.1.26). Catalysed by glyoxylate reductase: LIP_0249, LIP_1078.
  2-Oxoglutarate <=> Succinyl-CoA. 2-Oxoglutarate + CoA + NAD+ <=> Succinyl-CoA + CO2 + NADH + H+ (R08549, EC 1.2.1.105). Catalysed by dihydrolipoyl dehydrogenase: LIP_0199.
  D-Glutamate <=> D-Glutamine. D-Glutamine + H2O <=> D-Glutamate + Ammonia (R01579, EC 3.5.1.2). Catalysed by phosphoribosylformylglycinamidine synthase subunit PurQ / glutaminase: LIP_1573.
  D-Glutamate <=> 5-Oxo-D-proline. D-Glutamate <=> 5-Oxo-D-proline + H2O (R01583, EC 4.2.1.48). Catalysed by D-glutamate cyclase: LIP_2227.
  5'-S-Methyl-5'-thioinosine <=> S-Methyl-5-thio-D-ribose 1-phosphate. 5'-S-Methyl-5'-thioinosine + Orthophosphate <=> Hypoxanthine + S-Methyl-5-thio-D-ribose 1-phosphate (R09668, EC 2.4.2.44). Catalysed by 5'-methylthioinosine phosphorylase: LIP_1428.
  Succinate semialdehyde <=> 2,4-Dihydroxyhept-2-enedioate. Succinate semialdehyde + Pyruvate <=> 2,4-Dihydroxyhept-2-enedioate (R01647, EC 4.1.2.52). Catalysed by 4-hydroxy-2-oxoheptanedioate aldolase: LIP_1979.
  2-Hydroxy-2,4-pentadienoate <=> 2-Hydroxy-6-oxonona-2,4-diene-1,9-dioate. 2-Hydroxy-2,4-pentadienoate + Succinate <=> 2-Hydroxy-6-oxonona-2,4-diene-1,9-dioate + H2O (R02603, EC 3.7.1.14). Catalysed by 2-hydroxy-6-oxonona-2,4-dienedioate hydrolase: LIP_0242.
  2-Hydroxy-6-oxoocta-2,4,7-trienoate <=> 3-Vinylcatechol. 3-Vinylcatechol + Oxygen <=> 2-Hydroxy-6-oxoocta-2,4,7-trienoate (R05404, EC 1.13.11.2). Catalysed by catechol 2,3-dioxygenase: LIP_0746.
  2-Methylpropanoyl-CoA <=> 2-Methylprop-2-enoyl-CoA. 2-Methylpropanoyl-CoA + Acceptor <=> 2-Methylprop-2-enoyl-CoA + Reduced acceptor (R02661, EC 1.3.8.7). Catalysed by acyl-CoA dehydrogenase: LIP_0226.
  (S)-Methylmalonate semialdehyde <=> Propanoyl-CoA. (S)-Methylmalonate semialdehyde + CoA + NAD+ <=> Propanoyl-CoA + CO2 + NADH + H+ (R00935, EC 1.2.1.27). Catalysed by malonate-semialdehyde dehydrogenase (acetylating) / methylmalonate-semialdehyde dehydrogenase: LIP_2868.
  (S)-Methylmalonate semialdehyde <=> Methylmalonate. (S)-Methylmalonate semialdehyde + NAD+ + H2O <=> Methylmalonate + NADH + H+ (R03869, EC 1.2.1.3). Catalysed by aldehyde dehydrogenase (NAD+): LIP_0768.
  (S)-Methylmalonate semialdehyde <=> L-3-Aminoisobutanoate. L-3-Aminoisobutanoate + 2-Oxoglutarate <=> (S)-Methylmalonate semialdehyde + L-Glutamate (R04188, EC 2.6.1.22). Catalysed by 4-aminobutyrate aminotransferase / (S)-3-amino-2-methylpropionate transaminase / 5-aminovalerate transaminase: LIP_2091, LIP_3329.
  2-Methylpropanoyl-CoA <=> [Dihydrolipoyllysine-residue (2-methylpropanoyl)transferase] S-(2-methylpropanoyl)dihydrolipoyllysine. 2-Methylpropanoyl-CoA + Enzyme N6-(dihydrolipoyl)lysine <=> CoA + [Dihydrolipoyllysine-residue (2-methylpropanoyl)transferase] S-(2-methylpropanoyl)dihydrolipoyllysine (R02662, EC 2.3.1.168). Catalysed by 2-oxoisovalerate dehydrogenase E2 component (dihydrolipoyl transacylase): LIP_0825.
  D-Phenylalanine <=> Phenylpyruvate. D-Phenylalanine + 2-Oxoglutarate <=> Phenylpyruvate + D-Glutamate (R01582, EC 2.6.1.21). Catalysed by D-alanine transaminase: LIP_3010.
  Mandelonitrile <=> Prunasin. Prunasin + H2O <=> Mandelonitrile + D-Glucose (R02558, EC 3.2.1.21). Catalysed by beta-glucosidase: LIP_0938; beta-glucosidase: LIP_0023, LIP_1373.
  Prunasin <=> Amygdalin. Prunasin + D-Glucose <=> Amygdalin + H2O (R02985, EC 3.2.1.21). Catalysed by beta-glucosidase: LIP_0938; beta-glucosidase: LIP_0023, LIP_1373.
  Quercetin <=> Isoquercitrin. Isoquercitrin + H2O <=> Quercetin + beta-D-Glucose (R13065, EC 3.2.1.21). Catalysed by beta-glucosidase: LIP_0938; beta-glucosidase: LIP_0023, LIP_1373.
  Itaconate <=> Itaconyl-CoA. ATP + Itaconate + CoA <=> ADP + Orthophosphate + Itaconyl-CoA (R02404, EC 6.2.1.5). Catalysed by succinyl-CoA synthetase alpha subunit: LIP_3640; succinyl-CoA synthetase beta subunit: LIP_3641.
  Glycerone phosphate <=> Methylglyoxal. Glycerone phosphate <=> Methylglyoxal + Orthophosphate (R01016, EC 4.2.3.3). Catalysed by methylglyoxal synthase: LIP_1500.
  D-Fructose 6-phosphate <=> D-Fructose 1,6-bisphosphate. Diphosphate + D-Fructose 6-phosphate <=> Orthophosphate + D-Fructose 1,6-bisphosphate (R00764, EC 2.7.1.90). Catalysed by ATP-dependent phosphofructokinase / diphosphate-dependent phosphofructokinase: LIP_0489, LIP_2525.
  D-Ribulose 5-phosphate <=> D-Ribulose. ATP + D-Ribulose <=> ADP + D-Ribulose 5-phosphate (R01526, EC 2.7.1.16). Catalysed by L-ribulokinase: LIP_2114; ribulokinase: LIP_2041.
  GTP <=> Guanosine 3'-diphosphate 5'-triphosphate. ATP + GTP <=> AMP + Guanosine 3'-diphosphate 5'-triphosphate (R00429, EC 2.7.6.5). Catalysed by GTP diphosphokinase / guanosine-3',5'-bis(diphosphate) 3'-diphosphatase: LIP_2632.
  Guanosine 3'-diphosphate 5'-triphosphate <=> Guanosine 3',5'-bis(diphosphate). Guanosine 3'-diphosphate 5'-triphosphate + H2O <=> Guanosine 3',5'-bis(diphosphate) + Orthophosphate (R03409, EC 3.6.1.11, 3.6.1.40). Catalysed by exopolyphosphatase / guanosine-5'-triphosphate,3'-diphosphate pyrophosphatase: LIP_3586.
  Guanosine 3',5'-bis(diphosphate) <=> GDP. Guanosine 3',5'-bis(diphosphate) + H2O <=> GDP + Diphosphate (R00336, EC 3.1.7.2). Catalysed by GTP diphosphokinase / guanosine-3',5'-bis(diphosphate) 3'-diphosphatase: LIP_2632.
  GDP <=> GTP. GTP + Pyruvate <=> GDP + Phosphoenolpyruvate (R00430, EC 2.7.1.40). Catalysed by pyruvate kinase: LIP_1440.
  GTP <=> 3',5'-Cyclic GMP. GTP <=> 3',5'-Cyclic GMP + Diphosphate (R00434, EC 4.6.1.1). Catalysed by adenylate cyclase: LIP_1107.
  Guanosine <=> Guanine. Guanosine + H2O <=> Guanine + D-Ribose (R01677, EC 3.2.2.1). Catalysed by purine nucleosidase: LIP_2236.
  Guanine <=> GMP. GMP + Diphosphate <=> Guanine + 5-Phospho-alpha-D-ribose 1-diphosphate (R01229, EC 2.4.2.8). Catalysed by hypoxanthine phosphoribosyltransferase: LIP_0725, LIP_2827.
  Xanthosine <=> Xanthine. Xanthosine + H2O <=> Xanthine + D-Ribose (R02143, EC 3.2.2.1). Catalysed by purine nucleosidase: LIP_2236.
  Xanthine <=> Xanthosine 5'-phosphate. Xanthosine 5'-phosphate + Diphosphate <=> Xanthine + 5-Phospho-alpha-D-ribose 1-diphosphate (R02142, EC 2.4.2.8). Catalysed by hypoxanthine phosphoribosyltransferase: LIP_0725, LIP_2827.
  Xanthosine 5'-phosphate <=> Xanthosine. Xanthosine 5'-phosphate + H2O <=> Xanthosine + Orthophosphate (R02719, EC 3.1.3.5). Catalysed by 5'/3'-nucleotidase: LIP_1750; 5'-nucleotidase / UDP-sugar diphosphatase: LIP_2937.
  dGTP <=> dGMP. dGTP + H2O <=> dGMP + Diphosphate (R01855, EC 3.6.1.-). Catalysed by XTP/dITP diphosphohydrolase: LIP_1299.
  dGTP <=> Deoxyguanosine. dGTP + H2O <=> Deoxyguanosine + Triphosphate (R01856, EC 3.1.5.1). Catalysed by dGTPase: LIP_2003.
  Deoxyguanosine <=> dGMP. dGMP + H2O <=> Deoxyguanosine + Orthophosphate (R01968, EC 3.1.3.5). Catalysed by 5'/3'-nucleotidase: LIP_1750; 5'-nucleotidase / UDP-sugar diphosphatase: LIP_2937.
  Tetrahydrofolate <=> Folinic acid. Folinic acid + L-Glutamate <=> Tetrahydrofolate + N-Formyl-L-glutamate (R03189, EC 2.1.2.5). Catalysed by glutamate formiminotransferase / formiminotetrahydrofolate cyclodeaminase: LIP_0268.
  Folinic acid <=> 5,10-Methenyltetrahydrofolate. ATP + Folinic acid + H+ <=> ADP + Orthophosphate + 5,10-Methenyltetrahydrofolate (R02301, EC 6.3.3.2). Catalysed by 5-formyltetrahydrofolate cyclo-ligase: LIP_0154.
